One subsystem of Lactobacillus sakei strain wikim 22 (Tjmoutinho/Lactobacillus), a genome-scale metabolic model of Latilactobacillus sakei: 11 reactions and 12 genes.
The model file names no subsystems; reactions are grouped by the subsystem or pathway that their identifiers have in BiGG, VMH, KEGG or MetaCyc, so a group may be only a fragment of its pathway.

reaction | equation | compartment | EC | gene rule | PMID
ATP:D-ribulose 5-phosphotransferase | ATP + D-Ribulose <=> ADP + H+ + D-Ribulose5-phosphate | cytosol | 2.7.1.16, 2.7.1.47 | 1599_._17_._peg_._1495 or 1599_._17_._peg_._1908 | -
D-xylose aldose-ketose-isomerase | Xylose <=> D-Lyxulose | cytosol | 5.3.1.5 | 1599_._17_._peg_._817 | -
UTP:alpha-D-glucose-1-phosphate uridylyltransferase | UTP + Glucose-1-phosphate <=> PPi + UDP-glucose | cytosol | 2.7.7.9 | 1599_._17_._peg_._2153 | -
rxn05122 | H2O + Digalacturonate <=> 2 D-Galacturonate | cytosol | 3.2.1.67 | 1599_._17_._peg_._987 | -
D-Galacturonate aldose-ketose-isomerase | D-Galacturonate <=> D-Tagaturonate | cytosol | 5.3.1.12 | 1599_._17_._peg_._695 | -
L-Arabitol:NADP+ 1-oxidoreductase | NADP + L-Lyxitol <=> NADPH + H+ + L-Arabinose | cytosol | 1.1.1.21 | 1599_._17_._peg_._1992 or 1599_._17_._peg_._24 | -
L-Arabinose aldose-ketose-isomerase | L-Arabinose <=> L-Ribulose | cytosol | 5.3.1.4 | 1599_._17_._peg_._1497 or 1599_._17_._peg_._1430 | -
ATP:L-ribulose 5-phosphotransferase | ATP + L-Ribulose <=> ADP + H+ + L-ribulose-5-phosphate | cytosol | 2.7.1.16 | 1599_._17_._peg_._1495 | -
L-ribulose-5-phosphate 4-epimerase | L-ribulose-5-phosphate <=> D-Xylulose5-phosphate | cytosol | 5.1.3.4 | 1599_._17_._peg_._1496 | -
D-glucuronate aldose-ketose-isomerase | Glucuronate <=> D-Fructuronate | cytosol | 5.3.1.12 | 1599_._17_._peg_._695 | -
L-xylulose 1-phosphate glycolaldehyde-lyase (glycerone-phosphate-forming) | L-Xylulose 1-phosphate <=> Glycerone-phosphate + Glycolaldehyde | cytosol | 4.1.2.19 | 1599_._17_._peg_._1654 | -

Genes: 1599_._17_._peg_._1496, 1599_._17_._peg_._1495, 1599_._17_._peg_._1908, 1599_._17_._peg_._1497, 1599_._17_._peg_._1430, 1599_._17_._peg_._817, 1599_._17_._peg_._2153, 1599_._17_._peg_._987, 1599_._17_._peg_._695, 1599_._17_._peg_._1992, 1599_._17_._peg_._24, 1599_._17_._peg_._1654

Subsystem: Pentose and glucuronate interconversions